Salvage pathway of GTP in Helicobacter pylori
Subsystem of all_models_refined (auz107/DS_Lab), a genome-scale metabolic model of Helicobacter pylori. It holds 4 reactions and 2 genes.

reaction | equation | compartment | EC | gene rule | PMID
HXPRT: hypoxanthine phosphoribosyltransferase (Hypoxanthine) | Hypoxanthine + 5-Phospho-alpha-D-ribose 1-diphosphate => IMP + Diphosphate | cytosol | 2.4.2.8 | HP0735 | -
PUNP3: purine-nucleoside phosphorylase (Guanosine) | Guanosine + Phosphate <=> Guanine + alpha-D-Ribose 1-phosphate | cytosol | 2.4.2.1, 2.4.2.15 | HP1178 | -
GUAPRT: guanine phosphoribosyltransferase | Guanine + 5-Phospho-alpha-D-ribose 1-diphosphate => GMP + Diphosphate | cytosol | 2.4.2.22, 2.4.2.7, 2.4.2.8 | HP0735 | -
PUNP4: purine-nucleoside phosphorylase (Deoxyguanosine) | Deoxyguanosine + Phosphate <=> 2-Deoxy-D-ribose 1-phosphate + Guanine | cytosol | 2.4.2.1, 2.4.2.4 | HP1178 | -

Genes: HP0735, HP1178